Pathway: Flagellar assembly - Pseudomonas sp. JY-Q
KEGG pathway psjy02040
Organism: Pseudomonas sp. JY-Q (Prokaryotes > Bacteria > other Gammaproteobacteria > Pseudomonas)
Genes are placed on KEGG's reference pathway by orthology. The organism may not use every step.
Class: Cellular Processes > Cell motility

## Genes
  AA098_19900: flagellar hook-basal body protein FliE [K02408]
  AA098_19895: flagellar M-ring protein FliF [K02409]
  AA098_19890: flagellar motor switch protein FliG [K02410]
  AA098_19885: flagellar assembly protein FliH [K02411]
  fliI (AA098_19880): ATP synthase [K02412; EC 7.4.2.8]
  AA098_19875: flagellar biogenesis protein [K02413]
  AA098_19855: flagellar hook-length control protein [K02414]
  AA098_19850: flagellar basal body protein FliL [K02415]
  AA098_00925: flagellar basal body protein FliL [K02415]
  AA098_19845: flagellar motor switch protein FliM [K02416]
  fliN (AA098_19840): flagellar motor switch protein [K02417]
  AA098_19835: flagellar assembly protein FliO [K02418]
  AA098_19830: flagellar biosynthesis protein flip [K02419]
  AA098_19825: flagellar biosynthesis protein FliQ [K02420]
  AA098_19820: flagellar biosynthesis protein FliR [K02421]
  AA098_19810: flagellar biosynthesis protein FlhA [K02400]
  AA098_19815: flagellar biosynthesis protein FlhB [K02401]
  AA098_20030: flagellar basal body P-ring biosynthesis protein FlgA [K02386]
  flgB (AA098_20015): flagellar basal body rod protein FlgB [K02387]
  AA098_20010: flagellar basal body rod protein FlgC [K02388]
  AA098_20005: flagellar basal body rod modification protein FlgD [K02389]
  AA098_20000: flagellar hook protein FlgE [K02390]
  flgF (AA098_19990): flagellar basal body rod protein FlgF [K02391]
  flgG (AA098_19985): flagellar basal body rod protein FlgG [K02392]
  flgH (AA098_19980): flagellar basal body L-ring protein [K02393]
  AA098_19975: flagellar P-ring protein FlgI [K02394]
  AA098_19970: flagellar rod assembly protein FlgJ [K02395]
  flgK (AA098_19965): flagellar hook protein FlgK [K02396]
  flgL (AA098_19960): flagellar hook protein FlgL [K02397]
  AA098_21985: membrane protein [K21218]
  AA098_19950: flagellin [K02406]
  AA098_19940: flagellar cap protein FliD [K02407]
  AA098_19935: flagellar biosynthesis protein FliS [K02422]
  AA098_19930: flagellar assembly protein FliT [K02423]
  motC (AA098_19770): flagellar motor protein [K02556]
  AA098_02455: flagellar motor protein MotA [K02556]
  AA098_19765: flagellar motor protein MotD [K02557]
  AA098_02460: flagellar motor protein MotB [K02557]
  AA098_20035: flagellar biosynthesis anti-sigma factor FlgM [K02398]
  AA098_20040: flagellar biosynthesis protein FlgN [K02399]
  AA098_26495: cystine transporter subunit [K02424]
  AA098_01190: ABC transporter substrate-binding protein [K02424]
  AA098_25650: RNA polymerase subunit sigma-70 [K03086]
  AA098_19925: ATPase AAA [K10941]
  AA098_22660: RNA polymerase factor sigma-54 [K03092]
  AA098_19905: Fis family transcriptional regulator [K10943]
  fliA (AA098_19795): flagellar biosynthesis sigma factor [K02405]
